# De Novo Triacylglycerol Biosynthesis TG(18:1(9Z)/20:4(8Z,11Z,14Z,17Z)/20:5(5Z,8Z,11Z,14Z,17Z)) (SMP0022512, PW023387)

Organism: Homo sapiens
Category: Metabolic

## Summary
A triglyceride (TG, triacylglycerol, TAG, or triacylglyceride) is an ester derived from glycerol and three fatty acids. Triglycerides are the main constituents of body fat in humans and other animals, as well as vegetable fat. They are also present in the blood to enable the bidirectional transference of adipose fat and blood glucose from the liver, and are a major component of human skin oils. (Wikipedia) De novo biosynthesis of triglycerides is also known as the phosphatidic acid pathway, and it is mainly associated with the liver and adipose tissue. All membrane-localized enzymes are coloured dark green in the image. First, dihydroxyacetone phosphate (or glycerone phosphate) from glycolysis is used by the cytosolic enzyme glycerol-3-phosphate dehydrogenase [NAD(+)] to synthesize sn-glycerol 3-phosphate. Second, the mitochondrial outer membrane enzyme glycerol-3-phosphate acyltransferase esterifies an acyl-group to the sn-1 position of sn-glycerol 3-phosphate to form 1-acyl-sn-glycerol 3-phosphate (lysophosphatidic acid or LPA). The next three steps are localized to the endoplasmic reticulum membrane. The enzyme 1-acyl-sn-glycerol-3-phosphate acyltransferase converts LPA into phosphatidic acid (1,2-diacyl-sn-glycerol 3-phosphate) by esterifying an acyl-group to the sn-2 position of the glycerol backbone. Next, magnesium-dependent phosphatidate phosphatase catalyzes the conversion of phosphatidic acid into diacylglycerol. Last, the enzyme diacylglycerol O-acyltransferase synthesizes triacylglycerol from diacylglycerol and a fatty acyl-CoA.

## Proteins
Glycerol-3-phosphate acyltransferase 1, mitochondrial (GPAM, Q9HCL2); Glycerol-3-phosphate dehydrogenase [NAD(+)], cytoplasmic (GPD1, P21695); 1-acyl-sn-glycerol-3-phosphate acyltransferase alpha (AGPAT1, Q99943); Diacylglycerol O-acyltransferase 1 (DGAT1, O75907); Phosphatidate phosphatase LPIN1 (LPIN1, Q14693)

## Metabolites
Coenzyme A; DG(18:1(9Z)/20:4(8Z,11Z,14Z,17Z)/0:0); Dihydroxyacetone phosphate; Eicosapentaenoyl-CoA; Eicosatetraenoyl-CoA; Glycerol 3-phosphate; Hydrogen Ion; LPA(18:1(9Z)/0:0); NAD; NADH; Oleoyl-CoA; PA(18:1(9Z)/20:4(8Z,11Z,14Z,17Z)); Phosphate; TG(18:1(9Z)/20:4(8Z,11Z,14Z,17Z)/20:5(5Z,8Z,11Z,14Z,17Z)); Water

## Steps
1. NADH + Dihydroxyacetone phosphate + Hydrogen Ion => NAD + Glycerol 3-phosphate; catalyst: Glycerol-3-phosphate dehydrogenase [NAD(+)], cytoplasmic (GPD1)
2. Oleoyl-CoA + Glycerol 3-phosphate => Coenzyme A + LPA(18:1(9Z)/0:0); catalyst: Glycerol-3-phosphate acyltransferase 1, mitochondrial (GPAM)
3. LPA(18:1(9Z)/0:0) + Eicosatetraenoyl-CoA => Coenzyme A + PA(18:1(9Z)/20:4(8Z,11Z,14Z,17Z)); catalyst: 1-acyl-sn-glycerol-3-phosphate acyltransferase alpha (AGPAT1)
4. Water + PA(18:1(9Z)/20:4(8Z,11Z,14Z,17Z)) => DG(18:1(9Z)/20:4(8Z,11Z,14Z,17Z)/0:0) + Phosphate; catalyst: Phosphatidate phosphatase LPIN1 (LPIN1)
5. Eicosapentaenoyl-CoA + DG(18:1(9Z)/20:4(8Z,11Z,14Z,17Z)/0:0) => Coenzyme A + TG(18:1(9Z)/20:4(8Z,11Z,14Z,17Z)/20:5(5Z,8Z,11Z,14Z,17Z)); catalyst: Diacylglycerol O-acyltransferase 1 (DGAT1)

## Linked pathways
Glycolysis via Dihydroxyacetone phosphate

## References
PMID 18238778, PMID 21873652, PMID 16214399, PMID 8944226, PMID 24549054, PMID 7772607, PMID 14702039, PMID 17974005